pyridine nucleotide cycling (plants) in an organism or community that the file does not name
Subsystem of L_lactis_3A (DriesClose/Validation-PaRMMoSaHN), a genome-scale metabolic model of an organism or community that the file does not name. It holds 25 reactions and 8 genes.

- H2O + NAD => 2 H+ + AMP + Nicotinamide ribonucleotide in the cytosol. NAD+ phosphohydrolase (EC 3.6.1.23, 3.6.1.9, 3.6.1.19), encoded by EABAIN_01070.
- ATP + Nicotinamide ribonucleotide <=> PPi + NAD in the cytosol. ATP:nicotinamide-nucleotide adenylyltransferase (EC 2.7.7.18), encoded by EABAIN_05880.
- H2O + Nicotinamide ribonucleotide => Phosphate + N-Ribosylnicotinamide in the cytosol. Nicotinamide ribonucleotide phosphohydrolase (EC 3.1.3.5), encoded by EABAIN_06090 or EABAIN_07830.
- H2O + AMP => Phosphate + Adenosine in the cytosol. Adenosine 5'-monophosphate phosphohydrolase (EC 3.1.3.5), encoded by EABAIN_06090 or EABAIN_07830.
- H2O + CMP => Phosphate + Cytidine in the cytosol. Cytidine-5'-monophosphate phosphohydrolase (EC 3.1.3.5), encoded by EABAIN_06090 or EABAIN_07830.
- H2O + UMP => Phosphate + Uridine in the cytosol. Uridine 5'-monophosphate phosphohydrolase (EC 3.1.3.5), encoded by EABAIN_06090 or EABAIN_07830.
- H2O + Uridine <=> Uracil + D-Ribose in the cytosol. Uridine ribohydrolase (EC 3.2.2.3), encoded by EABAIN_05445.
- H2O + Uridine <=> Uracil + beta-D-Ribofuranose in the cytosol. Uridine ribohydrolase (EC 3.2.2.3), encoded by EABAIN_05445.
- H2O + IMP => Phosphate + Inosine in the cytosol. Inosine 5'-monophosphate phosphohydrolase (EC 3.1.3.5), encoded by EABAIN_06090 or EABAIN_07830.
- H2O + GMP => Phosphate + Guanosine in the cytosol. Guanosine 5'-monophosphate phosphohydrolase (EC 3.1.3.5), encoded by EABAIN_06090 or EABAIN_07830.
- H2O + Nicotinamide => NH3 + Niacin in the cytosol. Nicotinamide amidohydrolase (EC 3.5.1.19), encoded by EABAIN_00990.
- PRPP + Niacin => PPi + Nicotinate ribonucleotide in the cytosol. Nicotinate D-ribonucleotide:diphosphate phosphoribosyltransferase (EC 6.3.4.21, 2.4.2.11), encoded by EABAIN_05890.
- ATP + Nicotinate ribonucleotide <=> PPi + Deamido-NAD in the cytosol. ATP:nicotinamide-nucleotide adenylyltransferase (EC 2.7.7.18), encoded by EABAIN_05880.
- ATP + NH3 + Deamido-NAD => PPi + 2 H+ + NAD + AMP in the cytosol. deamido-NAD+:ammonia ligase (AMP-forming) (EC 6.3.1.5), encoded by EABAIN_05900.
- H2O + Deamido-NAD => 2 H+ + AMP + Nicotinate ribonucleotide in the cytosol. Deamino-NAD+ nucleotidohydrolase (EC 3.6.1.23, 3.6.1.9, 3.6.1.19), encoded by EABAIN_01070.
- H2O + Nicotinate ribonucleotide => Phosphate + Nicotinate D-ribonucleoside in the cytosol. Nicotinate D-ribonucleotide phosphohydrolase (EC 3.1.3.5), encoded by EABAIN_06090 or EABAIN_07830.
- H2O + ATP + PRPP + Niacin => PPi + Phosphate + H+ + ADP + Nicotinate ribonucleotide in the cytosol. nicotinic acid mononucleotide pyrophosphorylase (EC 6.3.4.21, 2.4.2.11), encoded by EABAIN_05890.
- H2O + dTMP => Phosphate + Thymidine in the cytosol. Thymidylate 5'-phosphohydrolase (EC 3.1.3.5), encoded by EABAIN_06090 or EABAIN_07830.
- H2O + dCMP => Phosphate + Deoxycytidine in the cytosol. 2'-Deoxycytidine 5'-monophosphate phosphohydrolase (EC 3.1.3.5), encoded by EABAIN_06090 or EABAIN_07830.
- H2O + dGMP => Phosphate + Deoxyguanosine in the cytosol. 2'-Deoxyguanosine 5'-monophosphate phosphohydrolase (EC 3.1.3.5), encoded by EABAIN_06090 or EABAIN_07830.
- H2O + dAMP => Phosphate + Deoxyadenosine in the cytosol. 2'-Deoxyadenosine 5'-monophosphate phosphohydrolase (EC 3.1.3.5), encoded by EABAIN_06090 or EABAIN_07830.
- H2O + dUMP => Phosphate + Deoxyuridine in the cytosol. 2'-Deoxyuridine 5'-monophosphate phosphohydrolase (EC 3.1.3.5), encoded by EABAIN_06090 or EABAIN_07830.
- H2O + XMP => Phosphate + Xanthosine in the cytosol. Xanthosine 5'-phosphate phosphohydrolase (EC 3.1.3.5), encoded by EABAIN_06090 or EABAIN_07830.
- H2O + 5'-Ribonucleotide => Phosphate + H+ + Ribonucleoside in the cytosol. 5'-ribonucleotide phosphohydrolase (EC 3.1.3.5), encoded by EABAIN_06090 or EABAIN_07830.
- H2O + dIMP => Phosphate + Deoxyinosine in the cytosol. 5'-nucleotidase (dIMP) (EC 3.1.3.5), encoded by EABAIN_06090 or EABAIN_07830.

Genes: EABAIN_01070, EABAIN_05880, EABAIN_06090, EABAIN_07830, EABAIN_05900, EABAIN_05445, EABAIN_00990, EABAIN_05890